bsubtilis (hollowjellyfish0405/GEM-Analysis-gapseq-AlphaGEM-Zebrafish): beta-D-glucuronide and D-glucuronate degradation
Organism: an organism or community that the file does not name
4 reactions and 1 gene.

reaction | equation | compartment | EC | gene rule | PMID
D-glucuronate aldose-ketose-isomerase | Glucuronate ⇌ D-Fructuronate | cytosol | 5.3.1.12 | sp_O34808_O34808 | -
D-glucuronate aldose-ketose-isomerase | beta-D-Glucuronic acid ⇌ D-Fructuronate | cytosol | 5.3.1.12 | sp_O34808_O34808 | -
D-Galacturonate aldose-ketose-isomerase | D-Galacturonate ⇌ D-Tagaturonate | cytosol | 5.3.1.12 | sp_O34808_O34808 | -
D-Galacturonate aldose-ketose-isomerase | galacturonate ⇌ D-Tagaturonate | cytosol | 5.3.1.12 | sp_O34808_O34808 | -